Model Exported from COBRA Toolbox (emilpaulitz/PCM): MetaCyc:sucrose biosynthesis II
Organism: Arabidopsis thaliana
6 reactions and 19 genes.

- alpha-D-Glucose 6-phosphate <-> D-Fructose 6-phosphate in the chloroplast. alpha-D-Glucose 6-phosphate ketol-isomerase (EC 5.3.1.9), encoded by PGI1 [AT4G24620] or lcl_NC_003075.7_prot_NP_001078444.1_4396 or lcl_NC_003075.7_prot_NP_194193.2_4395.
- UDP-Glucose + D-Fructose 6-phosphate -> Uridine diphosphate + H+, proton + Sucrose 6'-phosphate in the chloroplast. UDP-glucose:D-fructose-6-phosphate 2-alpha-D-glucosyltransferase (EC 2.4.1.14), encoded by Potri.018G124700 or Potri.018G025100 or Potri.006G064300 or Potri.017G057800 or Potri.013G095500 or Potri.001G317600. Evidence and GPR from Uniprot or BRENDA
- 2 H+, proton + Glucose 1-phosphate <-> D-Glucose 6-phosphate in the chloroplast. alpha-D-glucose 1,6-phosphomutase (EC 5.4.2.2), encoded by PGM [AT5G51820] or lcl_NC_003076.8_prot_NP_199995.1_7971.
- Uridine triphosphate + H+, proton + Glucose 1-phosphate <-> Diphosphate, Pyrophosphate + UDP-Glucose in the chloroplast. UDPG pyrophosphorylase (EC 2.7.7.9), encoded by lcl_NC_003074.8_prot_NP_567031.1_8045.
- H2O, water + Sucrose 6'-phosphate -> Orthophosphate + 2 H+, proton + Sucrose in the chloroplast. sucrose-6F-phosphate phosphohydrolase (EC 3.1.3.24), encoded by Potri.006G199800 or Potri.008G013300 or Potri.016G066100. Evidence and GPR from Uniprot or BRENDA
- beta-D-glucose 6-phosphate <-> Glucose 1-phosphate in the chloroplast. Phosphoglucomutase (EC 5.4.2.2), encoded by PGM [AT5G51820] or lcl_NC_003070.9_prot_NP_001154464.1_10778 or lcl_NC_003070.9_prot_NP_001154465.1_10779 or lcl_NC_003070.9_prot_NP_173732.1_4371 or lcl_NC_003070.9_prot_NP_177230.1_10780 or lcl_NC_003076.8_prot_NP_199995.1_7971.

Genes: PGI1, lcl_NC_003075.7_prot_NP_001078444.1_4396, lcl_NC_003075.7_prot_NP_194193.2_4395, PGM, lcl_NC_003076.8_prot_NP_199995.1_7971, lcl_NC_003070.9_prot_NP_001154464.1_10778, lcl_NC_003070.9_prot_NP_001154465.1_10779, lcl_NC_003070.9_prot_NP_173732.1_4371, lcl_NC_003070.9_prot_NP_177230.1_10780, lcl_NC_003074.8_prot_NP_567031.1_8045, Potri.006G199800, Potri.008G013300, Potri.016G066100, Potri.018G124700, Potri.018G025100, Potri.006G064300, Potri.017G057800, Potri.013G095500, Potri.001G317600